agita_genomic (mishakula-group/Dechloromonas_agitata_GSM): Reactions with no subsystem (part 6 of 6)
Organism: an organism or community that the file does not name
50 reactions and 41 genes.

36. ctp synthase (glutamine) (zr20_CTPS2_zr20_c)
   0.01 zr20_CTPS2_zr20_c upper bound [fraction_reaction] + ATP [zr20_c] + H2O [zr20_c] + L-glutamine [zr20_c] + UTP [zr20_c] -> ADP [zr20_c] + CTP [zr20_c] + 2 H+ [zr20_c] + L-glutamate [zr20_c] + phosphate [zr20_c]
   Genes: zr20_MEALZ_1460

37. ubiquinol to ubiquinol oxidase (zr20_CYTDUO)
   0.5 oxygen [zr20_p] + ubiquinol [zr20_p] + ubuiqinol oxidase [zr20_p] + 0.01 zr20_CYTDUO upper bound [fraction_reaction] + 2 H+ [zr20_c] -> 0.4 proton motive force entity [zr20_p] + H2O [zr20_c] + ubiquinone [zr20_p] + Reduced ubuiqinol oxidase [zr20_p]
   Genes: zr20_MEALZ_0274 and zr20_MEALZ_0275

38. gmp synthase (zr20_GMPS2_zr20_c)
   XMP [zr20_c] + 0.01 zr20_GMPS2_zr20_c upper bound [fraction_reaction] + ATP [zr20_c] + H2O [zr20_c] + L-glutamine [zr20_c] -> AMP [zr20_c] + GMP [zr20_c] + 2 H+ [zr20_c] + L-glutamate [zr20_c] + diphosphate [zr20_c]
   Genes: zr20_MEALZ_0102

39. nicotinate oxidase (zr20_NACO_zr20_c)
   nicotinate [zr20_c] + 0.01 zr20_NACO_zr20_c upper bound [fraction_reaction] + 2 H2O [zr20_c] + NADH [zr20_c] + 2 oxygen [zr20_c] -> CO2 [zr20_c] + formate [zr20_c] + fumarate [zr20_c] + 2 H+ [zr20_c] + NAD+ [zr20_c] + ammonium [zr20_c]

40. nad synthase (glutamine-hydrolysing) (zr20_NADS2_zr20_c)
   nicotinate adenine dinucleotide [zr20_c] + 0.01 zr20_NADS2_zr20_c upper bound [fraction_reaction] + ATP [zr20_c] + H2O [zr20_c] + L-glutamine [zr20_c] -> AMP [zr20_c] + H+ [zr20_c] + L-glutamate [zr20_c] + NAD+ [zr20_c] + diphosphate [zr20_c]
   Genes: zr20_MEALZ_0876

41. pyruvate carboxylase (zr20_PC_zr20_c)
   0.01 zr20_PC_zr20_c upper bound [fraction_reaction] + ATP [zr20_c] + CO2 [zr20_c] + H2O [zr20_c] + pyruvate [zr20_c] -> ADP [zr20_c] + 2 H+ [zr20_c] + oxaloacetate [zr20_c] + phosphate [zr20_c]
   Genes: (zr20_MEALZ_2339 and zr20_MEALZ_2340) or (zr20_MEALZ_0543 and zr20_MEALZ_0544)

42. pyrophosphate-phosphoenolpyruvate carboxykinase (zr20_PPCK_ppi_zr20_c)
   oxaloacetate + diphosphate -> CO2 + phosphoenolpyruvate + phosphate  (zr20_c) Closed in the default model.

43. pyruvate phosphate dikinase (zr20_PPDK_zr20_c)
   AMP + H+ + phosphoenolpyruvate + diphosphate -> ATP + phosphate + pyruvate  (zr20_c)
   Genes: zr20_MEALZ_1703 Closed in the default model.

44. phosphoribosylformylglycinamidine synthase (zr20_PRFGS_zr20_c)
   0.01 zr20_PRFGS_zr20_c upper bound [fraction_reaction] + 5'-phosphoribosyl-N-formylglycineamide [zr20_c] + ATP [zr20_c] + H2O [zr20_c] + L-glutamine [zr20_c] -> 5-phosphoribosyl-N-formylglycineamidine [zr20_c] + ADP [zr20_c] + H+ [zr20_c] + L-glutamate [zr20_c] + phosphate [zr20_c]
   Genes: zr20_MEALZ_1778

45. 3-oxoacyl-acp synthase (n1, nadph) (zr20__3OASN_1_zr20_c)
   0.01 zr20__3OASN_1_zr20_c upper bound [fraction_reaction] + an enoylglutaryl-[acp] methyl ester [zr20_c] + H+ [zr20_c] + a malonyl-[acp] [zr20_c] + NADPH [zr20_c] -> a holo-[acylarrier protein] [zr20_c] + CO2 [zr20_c] + NADP+ [zr20_c] + a 3-oxo-pimeloyl-[acp] methyl ester [zr20_c]
   Genes: zr20_MEALZ_0262 or zr20_MEALZ_0265

46. fumarate reductase (agitata_rxn08527_agitata_c0_agitata_c), EC 1.3.5.1
   Fumarate0 + Menaquinol 80 -> Menaquinone 80 + Succinate0  (agitata_c)
   Genes: agitata_NZ_KI912532_1_2236645_2238426 or agitata_NZ_KI912532_1_2238457_2239143 or agitata_NZ_KI912532_1_3283462_3284115 or agitata_NZ_KI912532_1_3284198_3286096 Closed in the default model.

47. Malate dehydrogenase (menaquinone 8 as acceptor) (agitata_rxn08901_agitata_c0_agitata_c), EC 1.1.5.4, 1.1.3.3
   L-Malate0 + Menaquinone 80 -> Menaquinol 80 + Oxaloacetate0  (agitata_c) Closed in the default model.

48. d-fructose 6-phosphate phosphoketolase (zr20_F6PPKT_zr20_c)
   D-fructose 6-phosphate + phosphate -> acetylphosphate + D-erythrose 4-phosphate + H2O  (zr20_c)
   Genes: zr20_MEALZ_2572 or zr20_MEALZ_2852 Closed in the default model.

49. fructose-bisphosphatase (zr20_FBP_zr20_c)
   fructose-1,6-bisphosphate + H2O -> D-fructose 6-phosphate + phosphate  (zr20_c)
   Genes: zr20_MEALZ_2859 Closed in the default model.

50. ATP-fructose 6-phosphate 1-phosphotransferase (zr20_PFK_ATP_zr20_c)
   ATP + D-fructose 6-phosphate -> ADP + fructose-1,6-bisphosphate + H+  (zr20_c)
   Genes: zr20_MEALZ_0266 Closed in the default model.